Purine and Pyrimidine Biosynthesis in Bacteroides fragilis YCH46
Subsystem of EMBL GEMs Bacteroides fragilis YCH46, a genome-scale metabolic model of Bacteroides fragilis YCH46. It holds 23 reactions and 25 genes.
The model file names no subsystems; reactions are grouped by the subsystem or pathway that their identifiers have in BiGG, VMH, KEGG or MetaCyc, so a group may be only a fragment of its pathway.

1. Adenylosuccinate synthase, EC 6.3.4.4
   L-Aspartate + GTP + IMP => N6-(1,2-Dicarboxyethyl)-AMP + GDP + 2 H+ + Phosphate  (cytosol)
   Genes: YP_100698.1

2. Adenylsuccinate lyase, EC 4.3.2.2
   N6-(1,2-Dicarboxyethyl)-AMP <=> AMP + Fumarate  (cytosol)
   Genes: YP_101294.1

3. Adenylosuccinate lyase, EC 4.3.2.2
   (S)-2-[5-Amino-1-(5-phospho-D-ribosyl)imidazole-4-carboxamido]succinate <=> 5-Amino-1-(5-Phospho-D-ribosyl)imidazole-4-carboxamide + Fumarate  (cytosol)
   Genes: YP_101294.1

4. Phosphoribosylaminoimidazolecarboxamide formyltransferase, EC 2.1.2.3
   10-Formyltetrahydrofolate + 5-Amino-1-(5-Phospho-D-ribosyl)imidazole-4-carboxamide <=> 5-Formamido-1-(5-phospho-D-ribosyl)imidazole-4-carboxamide + 5,6,7,8-Tetrahydrofolate  (cytosol)
   Genes: YP_099950.1 or YP_101377.1

5. IMP cyclohydrolase, EC 3.5.4.10
   H2O + IMP <=> 5-Formamido-1-(5-phospho-D-ribosyl)imidazole-4-carboxamide  (cytosol)
   Genes: YP_099950.1 or YP_101377.1

6. Phosphoribosylglycinamide formyltransferase, EC 2.1.2.2
   10-Formyltetrahydrofolate + N1-(5-Phospho-D-ribosyl)glycinamide <=> N2-Formyl-N1-(5-phospho-D-ribosyl)glycinamide + H+ + 5,6,7,8-Tetrahydrofolate  (cytosol)
   Genes: YP_097504.1 or YP_099451.1

7. Phosphoribosylformylglycinamidine synthase, EC 6.3.5.3
   ATP + N2-Formyl-N1-(5-phospho-D-ribosyl)glycinamide + L-Glutamine + H2O => ADP + 2-(Formamido)-N1-(5-phospho-D-ribosyl)acetamidine + L-Glutamate + H+ + Phosphate  (cytosol)
   Genes: YP_100593.1

8. Phosphoribosylaminoimidazole synthase, EC 6.3.3.1
   ATP + 2-(Formamido)-N1-(5-phospho-D-ribosyl)acetamidine => ADP + 5-amino-1-(5-phospho-D-ribosyl)imidazole + 2 H+ + Phosphate  (cytosol)
   Genes: YP_098196.1

9. Aspartate carbamoyltransferase, EC 2.1.3.2
   L-Aspartate + Carbamoyl phosphate => N-Carbamoyl-L-aspartate + H+ + Phosphate  (cytosol)
   Genes: YP_099489.1 or YP_099919.1 or (YP_099488.1 and YP_099489.1)

10. Dihydroorotase, EC 3.5.2.3
   (S)-Dihydroorotate + H2O <=> N-Carbamoyl-L-aspartate + H+  (cytosol)
   Genes: YP_099919.1 or YP_100408.1

11. CTP synthase (glutamine), EC 6.3.4.2
   ATP + L-Glutamine + H2O + UTP => ADP + CTP + L-Glutamate + 2 H+ + Phosphate  (cytosol)
   Genes: YP_099886.1

12. Dihydoorotic acid dehydrogenase (quinone8)
   (S)-Dihydroorotate + Ubiquinone-8 => Orotate + Ubiquinol-8  (cytosol)
   Genes: YP_099442.1

13. Orotate phosphoribosyltransferase, EC 2.4.2.10
   Orotidine 5'-phosphate + Diphosphate <=> Orotate + 5-Phospho-alpha-D-ribose 1-diphosphate  (cytosol)
   Genes: YP_097793.1

14. Glutamine phosphoribosyldiphosphate amidotransferase, EC 2.4.2.14
   L-Glutamine + H2O + 5-Phospho-alpha-D-ribose 1-diphosphate => L-Glutamate + Diphosphate + 5-Phospho-beta-D-ribosylamine  (cytosol)
   Genes: YP_098585.1 or YP_099921.1

15. Phosphoribosylglycinamide synthase, EC 6.3.4.13
   ATP + Glycine + 5-Phospho-beta-D-ribosylamine <=> ADP + N1-(5-Phospho-D-ribosyl)glycinamide + H+ + Phosphate  (cytosol)
   Genes: YP_097367.1

16. GAR transformylase-T, EC 2.1.2.-
   ATP + Formate + N1-(5-Phospho-D-ribosyl)glycinamide => ADP + N2-Formyl-N1-(5-phospho-D-ribosyl)glycinamide + H+ + Phosphate  (cytosol)
   Genes: YP_099451.1

17. Dihydroorotic acid (menaquinone-8)
   (S)-Dihydroorotate + Menaquinone 8 => Menaquinol 8 + Orotate  (cytosol)
   Genes: YP_099442.1 or (YP_099682.1 and YP_099683.1)

18. IMP dehydrogenase, EC 1.1.1.205
   H2O + IMP + Nicotinamide adenine dinucleotide => H+ + Nicotinamide adenine dinucleotide - reduced + Xanthosine 5'-phosphate  (cytosol)
   Genes: YP_101351.1

19. GMP synthase, EC 6.3.5.2
   ATP + Ammonium + Xanthosine 5'-phosphate => AMP + GMP + 2 H+ + Diphosphate  (cytosol)
   Genes: YP_098253.1

20. Guanylate kinase  GMPdATP, EC 2.7.4.8
   DATP + GMP <=> DADP + GDP  (cytosol)
   Genes: YP_100984.1

21. GMP synthase, EC 6.3.5.2
   ATP + L-Glutamine + H2O + Xanthosine 5'-phosphate => AMP + L-Glutamate + GMP + 2 H+ + Diphosphate  (cytosol)
   Genes: YP_098253.1

22. Orotidine-5'-phosphate decarboxylase, EC 4.1.1.23
   H+ + Orotidine 5'-phosphate => CO2 + UMP  (cytosol)
   Genes: YP_098194.1

23. Phosphoribosylaminoimidazolesuccinocarboxamide synthase, EC 6.3.2.6
   5-amino-1-(5-phospho-D-ribosyl)imidazole-4-carboxylate + L-Aspartate + ATP => (S)-2-[5-Amino-1-(5-phospho-D-ribosyl)imidazole-4-carboxamido]succinate + ADP + H+ + Phosphate  (cytosol)
   Genes: YP_098203.1

Genes: YP_101294.1, YP_100698.1, YP_099950.1, YP_101377.1, YP_099489.1, YP_099919.1, YP_099488.1, YP_099886.1, YP_099442.1, YP_099682.1, YP_099683.1, YP_100408.1, YP_097504.1, YP_099451.1, YP_100984.1, YP_098585.1, YP_099921.1, YP_098253.1, YP_101351.1, YP_098194.1, YP_097793.1, YP_097367.1, YP_098196.1, YP_098203.1, YP_100593.1